# Biosynthesis of secondary metabolites - Formica exsecta (narrow-headed ant) (part 1 of 2)
KEGG pathway fex01110
Organism: Formica exsecta (narrow-headed ant) (Eukaryotes > Animals > Insects > Hymenoptera)
Derived from the reference map by orthology, which does not show that the pathway is active here.
Class: Pathway map

## Heme biosynthesis, animals and fungi, glycine => heme (module M00868, complete in this genome)
(1) Glycine <=> 5-Aminolevulinate. Succinyl-CoA + Glycine <=> 5-Aminolevulinate + CoA + CO2 (R00830, EC 2.3.1.37). Catalysed by 5-aminolevulinate synthase: Alas (115241079).
(2) 5-Aminolevulinate <=> Porphobilinogen. 2 5-Aminolevulinate <=> Porphobilinogen + 2 H2O (R00036, EC 4.2.1.24). Catalysed by porphobilinogen synthase: 115245201, Pbgs (115245212).
(3) Porphobilinogen <=> Hydroxymethylbilane. 4 Porphobilinogen + H2O <=> Hydroxymethylbilane + 4 Ammonia (R00084, EC 2.5.1.61). Catalysed by hydroxymethylbilane synthase: l(3)02640 (115234850).
(4) Hydroxymethylbilane <=> Uroporphyrinogen III. Hydroxymethylbilane <=> Uroporphyrinogen III + H2O (R03165, EC 4.2.1.75). Catalysed by uroporphyrinogen-III synthase: Uros1 (115238018).
(5) Uroporphyrinogen III <=> Coproporphyrinogen III. Uroporphyrinogen III <=> Coproporphyrinogen III + 4 CO2 (R03197, EC 4.1.1.37). Catalysed by uroporphyrinogen decarboxylase: Urod (115240332).
(6) Coproporphyrinogen III <=> Protoporphyrinogen IX. Coproporphyrinogen III + Oxygen <=> Protoporphyrinogen IX + 2 CO2 + 2 H2O (R03220, EC 1.3.3.3). Catalysed by coproporphyrinogen III oxidase: 115240588, Coprox (115240589).
(7) Protoporphyrinogen IX <=> Protoporphyrin. Protoporphyrinogen IX + 3 Oxygen <=> Protoporphyrin + 3 Hydrogen peroxide (R03222, EC 1.3.3.4). Catalysed by protoporphyrinogen/coproporphyrinogen III oxidase: Ppox (115233833).
(8) Protoporphyrin <=> Heme. Protoporphyrin + Fe2+ <=> Heme + 2 H+ (R00310, EC 4.98.1.1). Catalysed by protoporphyrin/coproporphyrin ferrochelatase: FeCH (115240554).

## C5 isoprenoid biosynthesis, mevalonate pathway (module M00095, complete in this genome)
(1) Acetyl-CoA <=> Acetoacetyl-CoA. 2 Acetyl-CoA <=> CoA + Acetoacetyl-CoA (R00238, EC 2.3.1.16, 2.3.1.9). Catalysed by acetyl-CoA C-acetyltransferase: Acat1 (115241159), Acat2 (115242507); acetyl-CoA acyltransferase 2: yip2 (115241275); acetyl-CoA acyltransferase: Mtpbeta (115243720).
(2) Acetoacetyl-CoA + Acetyl-CoA <=> (S)-3-Hydroxy-3-methylglutaryl-CoA. (S)-3-Hydroxy-3-methylglutaryl-CoA + CoA <=> Acetyl-CoA + H2O + Acetoacetyl-CoA (R01978, EC 2.3.3.10). Catalysed by hydroxymethylglutaryl-CoA synthase: Hmgs (115239886).
(3) (S)-3-Hydroxy-3-methylglutaryl-CoA <=> (R)-Mevalonate. (R)-Mevalonate + CoA + 2 NADP+ <=> (S)-3-Hydroxy-3-methylglutaryl-CoA + 2 NADPH + 2 H+ (R02082, EC 1.1.1.34). Catalysed by hydroxymethylglutaryl-CoA reductase (NADPH): Hmgcr (115233175).
(4) (R)-Mevalonate <=> (R)-5-Phosphomevalonate. ATP + (R)-Mevalonate <=> ADP + (R)-5-Phosphomevalonate (R02245, EC 2.7.1.36). Catalysed by mevalonate kinase: 115236133, 115236134, 115236150, 115236151, 115237523.
(5) (R)-5-Phosphomevalonate <=> (R)-5-Diphosphomevalonate. ATP + (R)-5-Phosphomevalonate <=> ADP + (R)-5-Diphosphomevalonate (R03245, EC 2.7.4.2). Catalysed by phosphomevalonate kinase: Pmvk (115237906).
(6) (R)-5-Diphosphomevalonate <=> Isopentenyl diphosphate. ATP + (R)-5-Diphosphomevalonate <=> ADP + Orthophosphate + Isopentenyl diphosphate + CO2 (R01121, EC 4.1.1.33). Catalysed by diphosphomevalonate decarboxylase: Mvd (115244896).
(7) Isopentenyl diphosphate <=> Dimethylallyl diphosphate (R01123, EC 5.3.3.2). Catalysed by isopentenyl-diphosphate Delta-isomerase: Idi (115234887).

## C10-C20 isoprenoid biosynthesis, non-plant eukaryotes (module M00367, complete in this genome)
(1) Dimethylallyl diphosphate + Isopentenyl diphosphate <=> Geranyl diphosphate. Dimethylallyl diphosphate + Isopentenyl diphosphate <=> Diphosphate + Geranyl diphosphate (R01658, EC 2.5.1.1). Catalysed by farnesyl diphosphate synthase: Fpps (115233309); geranylgeranyl diphosphate synthase, type III: qm (115233579), 115236948, 115237004, 115237326, 115239419, 115245230, 115245231.
(2) Geranyl diphosphate + Isopentenyl diphosphate <=> trans,trans-Farnesyl diphosphate. Geranyl diphosphate + Isopentenyl diphosphate <=> Diphosphate + trans,trans-Farnesyl diphosphate (R02003, EC 2.5.1.10). Catalysed by farnesyl diphosphate synthase: Fpps; geranylgeranyl diphosphate synthase, type III: qm, 115236948, 115237004, 115237326, 115239419, 115245230, 115245231.
(3) trans,trans-Farnesyl diphosphate + Isopentenyl diphosphate <=> Geranylgeranyl diphosphate. trans,trans-Farnesyl diphosphate + Isopentenyl diphosphate <=> Diphosphate + Geranylgeranyl diphosphate (R02061, EC 2.5.1.29). Catalysed by geranylgeranyl diphosphate synthase, type III: qm, 115236948, 115237004, 115237326, 115239419, 115245230, 115245231.

## Photorespiration (module M00532, partly present)
(1) D-Ribulose 1,5-bisphosphate <=> 2-Phosphoglycolate + 3-Phospho-D-glycerate. Reaction R03140. No gene is listed for this step.
(2) 2-Phosphoglycolate <=> Glycolate. 2-Phosphoglycolate + H2O <=> Glycolate + Orthophosphate (R01334, EC 3.1.3.18). Catalysed by phosphoglycolate phosphatase: 115244458.
(3) Glycolate + Oxygen <=> Glyoxylate + Hydrogen peroxide (R00475, EC 1.1.3.15). Catalysed by (S)-2-hydroxy-acid oxidase: Hao (115240731).
(4) Hydrogen peroxide <=> Oxygen. 2 Hydrogen peroxide <=> Oxygen + 2 H2O (R00009, EC 1.11.1.6). Catalysed by catalase: Cat (115240509).
(5) From the product of step 3: Glyoxylate + L-Glutamate <=> 2-Oxoglutarate + Glycine. Reaction R00372. No gene is listed for this step.
(6) Glycine <=> L-Serine. 5,10-Methylenetetrahydrofolate + Glycine + H2O <=> Tetrahydrofolate + L-Serine (R00945, EC 2.1.2.1). Catalysed by glycine hydroxymethyltransferase: Shmt (115237108).
(7) L-Serine + Glyoxylate <=> Hydroxypyruvate + Glycine. Reaction R00588. No gene is listed for this step.
(8) Hydroxypyruvate <=> D-Glycerate. D-Glycerate + NAD+ <=> Hydroxypyruvate + NADH + H+ (R01388, EC 1.1.1.81). Catalysed by glyoxylate/hydroxypyruvate reductase: 115232892, 115240210. Alternatively: D-Glycerate + NADP+ <=> Hydroxypyruvate + NADPH + H+ (R01392, EC 1.1.1.79, 1.1.1.81). Catalysed by glyoxylate/hydroxypyruvate reductase: 115232892, 115240210.
(9) D-Glycerate <=> 3-Phospho-D-glycerate. Reaction R01514. No gene is listed for this step.
(10) From the product of step 7: Glycine <=> Ammonia. Glycine + Tetrahydrofolate + NAD+ <=> 5,10-Methylenetetrahydrofolate + Ammonia + CO2 + NADH + H+ (R01221, EC 1.4.1.27). Catalysed by glycine cleavage system P protein (glycine dehydrogenase): 115238660; dihydrolipoyl dehydrogenase: 115245189; glycine cleavage system T protein (aminomethyltransferase): 115240008; glycine cleavage system H protein: ppl (115232783).

## Glyoxylate cycle (module M00012, partly present)
(1) Acetyl-CoA + Oxaloacetate <=> Citrate. Citrate + CoA <=> Acetyl-CoA + H2O + Oxaloacetate (R00351, EC 2.3.3.1). Catalysed by citrate synthase: 115237483, kdn (115238707).
(2) Citrate <=> cis-Aconitate. Citrate <=> cis-Aconitate + H2O (R01325, EC 4.2.1.3). Catalysed by aconitate hydratase: 115240300, 115241605.
(3) cis-Aconitate <=> Isocitrate. Isocitrate <=> cis-Aconitate + H2O (R01900, EC 4.2.1.3). Catalysed by aconitate hydratase: 115240300, 115241605.
(4) Isocitrate <=> Glyoxylate. Reaction R00479. No gene is listed for this step.
(5) Acetyl-CoA + Glyoxylate => (S)-Malate. Reaction R00472 or R00473 then R10612. No gene is listed for this step.
(6) (S)-Malate <=> Oxaloacetate. (S)-Malate + NAD+ <=> Oxaloacetate + NADH + H+ (R00342, EC 1.1.1.37). Catalysed by malate dehydrogenase: Mdh1 (115239545); malate dehydrogenase: Mdh2 (115233350), 115246257.

## Further reactions
- 4,4-Dimethyl-5alpha-cholesta-8,14,24-trien-3beta-ol <=> 14-Demethyllanosterol. 14-Demethyllanosterol + NADP+ <=> 4,4-Dimethyl-5alpha-cholesta-8,14,24-trien-3beta-ol + NADPH + H+ (R05639, EC 1.3.1.70). Catalysed by Delta14-sterol reductase (lamin-B receptor): LBR (115234980).
- OPC8-CoA <=> trans-2-Enoyl-OPC8-CoA. OPC8-CoA + FAD <=> trans-2-Enoyl-OPC8-CoA + FADH2 (R07888, EC 1.3.3.6). Catalysed by acyl-CoA oxidase: Acox3 (115236778), 115239076, 115244488.
- OPC6-CoA <=> trans-2-Enoyl-OPC6-CoA. OPC6-CoA + FAD <=> trans-2-Enoyl-OPC6-CoA + FADH2 (R07892, EC 1.3.3.6). Catalysed by acyl-CoA oxidase: Acox3, 115239076, 115244488.
- OPC4-CoA <=> trans-2-Enoyl-OPC4-CoA. OPC4-CoA + FAD <=> trans-2-Enoyl-OPC4-CoA + FADH2 (R07896, EC 1.3.3.6). Catalysed by acyl-CoA oxidase: Acox3, 115239076, 115244488.
- 4-Coumarate <=> p-Coumaroyl-CoA. ATP + 4-Coumarate + CoA <=> AMP + Diphosphate + p-Coumaroyl-CoA (R01616, EC 6.2.1.12). Catalysed by 4-coumarate--CoA ligase: 115235165, 115235826, 115236026, 115237384, 115238625, 115239121, 115239124, 115243658, 115244377, 115245104.
- 3-Methyl-2-oxobutanoic acid <=> L-Valine. L-Valine + 2-Oxoglutarate <=> 3-Methyl-2-oxobutanoic acid + L-Glutamate (R01214, EC 2.6.1.42). Catalysed by branched-chain amino acid aminotransferase: Bcat (115238372).
- (S)-3-Methyl-2-oxopentanoic acid <=> L-Isoleucine. L-Isoleucine + 2-Oxoglutarate <=> (S)-3-Methyl-2-oxopentanoic acid + L-Glutamate (R02199, EC 2.6.1.42). Catalysed by branched-chain amino acid aminotransferase: Bcat.
- L-Glutamate <=> L-Glutamyl-tRNA(Glu). tRNA(Glu) + L-Glutamate + ATP <=> L-Glutamyl-tRNA(Glu) + Diphosphate + AMP (R05578, EC 6.1.1.17). Catalysed by glutamyl-tRNA synthetase: GluRS-m (115243855); bifunctional glutamyl/prolyl-tRNA synthetase: GluProRS (115233497).
- Riboflavin <=> FMN. ATP + Riboflavin <=> ADP + FMN (R00549, EC 2.7.1.26). Catalysed by riboflavin kinase: Rfk (115236937).
- FMN <=> FAD. ATP + FMN <=> Diphosphate + FAD (R00161, EC 2.7.7.2). Catalysed by FAD synthetase: 115234969, 115244469.
- 4-Hydroxybenzoate + all-trans-Polyprenyl diphosphate <=> 4-Hydroxy-3-polyprenylbenzoate. all-trans-Polyprenyl diphosphate + 4-Hydroxybenzoate <=> 4-Hydroxy-3-polyprenylbenzoate + Diphosphate (R05000, EC 2.5.1.39). Catalysed by 4-hydroxybenzoate polyprenyltransferase: Coq2 (115236249).
- 2-Methoxy-6-all-trans-polyprenyl-1,4-benzoquinol <=> 5-Methoxy-2-methyl-3-(all-trans-polyprenyl)benzene-1,4-diol. S-Adenosyl-L-methionine + 2-Methoxy-6-all-trans-polyprenyl-1,4-benzoquinol <=> S-Adenosyl-L-homocysteine + 5-Methoxy-2-methyl-3-(all-trans-polyprenyl)benzene-1,4-diol (R09737, EC 2.1.1.201). Catalysed by 2-methoxy-6-polyprenyl-1,4-benzoquinol methylase: Coq5 (115245289).
- 5-Methoxy-2-methyl-3-(all-trans-polyprenyl)benzene-1,4-diol <=> 3-Demethylubiquinol. 5-Methoxy-2-methyl-3-(all-trans-polyprenyl)benzene-1,4-diol + Reduced acceptor + Oxygen <=> 3-Demethylubiquinol + Acceptor + H2O (R12067, EC 1.14.99.60). Catalysed by 3-demethoxyubiquinol 3-hydroxylase: Coq7 (115243530).
- D-Fructose 6-phosphate <=> D-Mannose 6-phosphate. D-Mannose 6-phosphate <=> D-Fructose 6-phosphate (R00772, EC 5.3.1.8). Catalysed by mannose-6-phosphate isomerase: Mpi (115234422).
- D-Mannose 6-phosphate <=> D-Mannose 1-phosphate (R01818, EC 5.4.2.8). Catalysed by phosphomannomutase: Pmm2 (115235973).
- D-Mannose 1-phosphate <=> GDP-mannose. GTP + D-Mannose 1-phosphate <=> Diphosphate + GDP-mannose (R00885, EC 2.7.7.13). Catalysed by mannose-1-phosphate guanylyltransferase: Gmppa (115237738), Gmppb (115243233).
- L-Methionine <=> S-Adenosyl-L-methionine. Orthophosphate + Diphosphate + S-Adenosyl-L-methionine <=> ATP + L-Methionine + H2O (R00177, EC 2.5.1.6). Catalysed by S-adenosylmethionine synthetase: Sam-S (115244031).
- L-Tryptophan <=> Tryptamine. L-Tryptophan <=> Tryptamine + CO2 (R00685, EC 4.1.1.105, 4.1.1.28). Catalysed by aromatic-L-amino-acid/L-tryptophan decarboxylase: 115236428, Ddc (115241829).
- Amylose <=> Starch (R02110, EC 2.4.1.18). Catalysed by 1,4-alpha-glucan branching enzyme: AGBE (115242029).
- Ammonia <=> L-Glutamine. ATP + L-Glutamate + Ammonia <=> ADP + Orthophosphate + L-Glutamine (R00253, EC 6.3.1.2). Catalysed by glutamine synthetase: Gs2 (115238732).
- L-Glutamine <=> Carbamoyl phosphate. 2 ATP + L-Glutamine + HCO3- + H2O <=> 2 ADP + Orthophosphate + L-Glutamate + Carbamoyl phosphate (R00575, EC 6.3.5.5). Catalysed by carbamoyl-phosphate synthase / aspartate carbamoyltransferase / dihydroorotase: rudimentary (115242940).
- L-Citrulline <=> N-(L-Arginino)succinate. ATP + L-Citrulline + L-Aspartate <=> AMP + Diphosphate + N-(L-Arginino)succinate (R01954, EC 6.3.4.5). Catalysed by argininosuccinate synthase: Ass (115238534).
- L-Aspartate <=> beta-Alanine. L-Aspartate <=> beta-Alanine + CO2 (R00489, EC 4.1.1.11, 4.1.1.15). Catalysed by glutamate decarboxylase: Gad1 (115242364); sulfinoalanine decarboxylase / aspartate 1-decarboxylase: 115237957, black (115238778).
- Phenylpyruvate <=> L-Phenylalanine. L-Phenylalanine + 2-Oxoglutarate <=> Phenylpyruvate + L-Glutamate (R00694, EC 2.6.1.1, 2.6.1.5). Catalysed by tyrosine aminotransferase: Tat (115241824); aspartate aminotransferase, mitochondrial: Got2 (115232961).
- trans,trans-Farnesyl diphosphate <=> ditrans,polycis-Polyprenyl diphosphate. trans,trans-Farnesyl diphosphate + n Isopentenyl diphosphate <=> ditrans,polycis-Polyprenyl diphosphate + n Diphosphate (R05556, EC 2.5.1.87). Catalysed by ditrans,polycis-polyprenyl diphosphate synthase: Dhdds (115245817); dehydrodolichyl diphosphate syntase complex subunit NUS1: Tango14 (115237469).
- trans,trans-Farnesyl diphosphate <=> all-trans-Octaprenyl diphosphate. trans,trans-Farnesyl diphosphate + 5 Isopentenyl diphosphate <=> all-trans-Octaprenyl diphosphate + 5 Diphosphate (R09248, EC 2.5.1.90). Catalysed by octaprenyl-diphosphate synthase: 115244342.
- trans,trans-Farnesyl diphosphate <=> all-trans-Decaprenyl diphosphate. trans,trans-Farnesyl diphosphate + 7 Isopentenyl diphosphate <=> all-trans-Decaprenyl diphosphate + 7 Diphosphate (R09249, EC 2.5.1.91). Catalysed by decaprenyl-diphosphate synthase subunit 1: qless (115241877); decaprenyl-diphosphate synthase subunit 2: Pdss2 (115233300).
- trans,trans-Farnesyl diphosphate <=> S-Farnesyl protein. trans,trans-Farnesyl diphosphate + Protein-cysteine <=> S-Farnesyl protein + Diphosphate (R09844, EC 2.5.1.58). Catalysed by protein farnesyltransferase subunit beta: Fntb (115245709); protein farnesyltransferase/geranylgeranyltransferase type-1 subunit alpha: Fnta (115241458).
- S-Farnesyl protein <=> Protein C-terminal S-farnesyl-L-cysteine. S-Farnesyl protein + H2O <=> Protein C-terminal S-farnesyl-L-cysteine + Peptide (R09845, EC 3.4.24.84). Catalysed by STE24 endopeptidase: 115238746; intramembrane prenyl-peptidase: Sras (115237138).
- Protein C-terminal S-farnesyl-L-cysteine <=> Protein C-terminal S-farnesyl-L-cysteine methyl ester. S-Adenosyl-L-methionine + Protein C-terminal S-farnesyl-L-cysteine <=> S-Adenosyl-L-homocysteine + Protein C-terminal S-farnesyl-L-cysteine methyl ester (R04496, EC 2.1.1.100). Catalysed by protein-S-isoprenylcysteine O-methyltransferase: 115239503, ste14 (115242747).
- Farnesylcysteine <=> 2-trans,6-trans-Farnesal. Farnesylcysteine + Oxygen + H2O <=> 2-trans,6-trans-Farnesal + L-Cysteine + Hydrogen peroxide (R09562, EC 1.8.3.5, 1.8.3.6). Catalysed by prenylcysteine oxidase / farnesylcysteine lyase: 115244363.
- Acyl-carrier protein + Malonyl-CoA <=> Malonyl-[acyl-carrier protein]. Malonyl-CoA + Acyl-carrier protein <=> CoA + Malonyl-[acyl-carrier protein] (R01626, EC 2.3.1.39). Catalysed by [acyl-carrier-protein] S-malonyltransferase: beg (115241321).
- Acetyl-CoA + Oxaloacetate <=> Citrate. ATP + Citrate + CoA <=> ADP + Orthophosphate + Acetyl-CoA + Oxaloacetate (R00352, EC 2.3.3.8). Catalysed by ATP citrate (pro-S)-lyase: ATPCL (115240037).
- Acetyl-CoA <=> Malonyl-CoA. ATP + Acetyl-CoA + HCO3- <=> ADP + Orthophosphate + Malonyl-CoA (R00742, EC 6.4.1.2). Catalysed by acetyl-CoA carboxylase / biotin carboxylase 1: ACC (115234115).
- Acetaldehyde <=> Acetate. Acetaldehyde + NAD+ + H2O <=> Acetate + NADH + H+ (R00710, EC 1.2.1.3). Catalysed by aldehyde dehydrogenase (NAD+): 115235576, Aldh (115241601); aldehyde dehydrogenase family 7 member A1: Aldh7A1 (115244619).
- Acetate <=> Acetyl-CoA. ATP + Acetate + CoA <=> AMP + Diphosphate + Acetyl-CoA (R00235, EC 6.2.1.1). Catalysed by acetyl-CoA synthetase: AcCoAS (115244285).
- Propanoyl-CoA + Acetyl-CoA <=> 2-Methylacetoacetyl-CoA. Propanoyl-CoA + Acetyl-CoA <=> CoA + 2-Methylacetoacetyl-CoA (R00927, EC 2.3.1.16). Catalysed by acetyl-CoA acyltransferase 2: yip2; acetyl-CoA acyltransferase: Mtpbeta.
- trans-Cinnamate <=> Cinnamoyl-CoA. ATP + trans-Cinnamate + CoA <=> AMP + Diphosphate + Cinnamoyl-CoA (R02255, EC 6.2.1.12). Catalysed by 4-coumarate--CoA ligase: 115235165, 115235826, 115236026, 115237384, 115238625, 115239121, 115239124, 115243658, 115244377, 115245104.
- Very-long-chain acyl-CoA + Malonyl-CoA <=> Very-long-chain 3-oxoacyl-CoA. Very-long-chain acyl-CoA + Malonyl-CoA <=> Very-long-chain 3-oxoacyl-CoA + CO2 + CoA (R10825, EC 2.3.1.199). Catalysed by elongation of very long chain fatty acids protein 6: Baldspot (115236443); elongation of very long chain fatty acids protein 4: 115234223, 115235632, 115240858, 115246208; elongation of very long chain fatty acids protein 7: 115234417, 115244356, 115245256, 115245307, 115245473.
- Malonyl-CoA <=> Dodecanoyl-[acyl-carrier protein]. Malonyl-CoA + Acetyl-CoA <=> Dodecanoyl-[acyl-carrier protein] (R11671). Catalysed by [acyl-carrier-protein] S-malonyltransferase: beg.
- 4-Hydroxybenzoate + all-trans-Nonaprenyl diphosphate <=> 3-Nonaprenyl-4-hydroxybenzoate. all-trans-Nonaprenyl diphosphate + 4-Hydroxybenzoate <=> Diphosphate + 3-Nonaprenyl-4-hydroxybenzoate (R07273, EC 2.5.1.39). Catalysed by 4-hydroxybenzoate polyprenyltransferase: Coq2.
- L-Aspartate <=> Oxaloacetate. L-Aspartate + 2-Oxoglutarate <=> Oxaloacetate + L-Glutamate (R00355, EC 2.6.1.1). Catalysed by aspartate aminotransferase, mitochondrial: Got2.
- Pyruvate <=> Phosphoenolpyruvate. ATP + Pyruvate <=> ADP + Phosphoenolpyruvate (R00200, EC 2.7.1.40). Catalysed by pyruvate kinase: 115243962, 115243963.
- Pyruvate <=> Acetyl-CoA. Pyruvate + CoA + NAD+ <=> Acetyl-CoA + CO2 + NADH + H+ (R00209, EC 1.2.1.104). Catalysed by pyruvate dehydrogenase E1 component subunit alpha: 115235913; pyruvate dehydrogenase E1 component subunit beta: Pdhb (115237757), 115238329, 115238330, 115240977; dihydrolipoyl dehydrogenase: 115245189; pyruvate dehydrogenase E2 component (dihydrolipoyllysine-residue acetyltransferase): muc (115238109), 115238384.
- Oxaloacetate <=> Phosphoenolpyruvate. GTP + Oxaloacetate <=> GDP + Phosphoenolpyruvate + CO2 (R00431, EC 4.1.1.32). Catalysed by phosphoenolpyruvate carboxykinase (GTP): 115246306.
- Oxaloacetate <=> Phosphoenolpyruvate. ITP + Oxaloacetate <=> IDP + Phosphoenolpyruvate + CO2 (R00726, EC 4.1.1.32). Catalysed by phosphoenolpyruvate carboxykinase (GTP): 115246306.
- Caffeate <=> Caffeoyl-CoA. ATP + Caffeate + CoA <=> AMP + Diphosphate + Caffeoyl-CoA (R01943, EC 6.2.1.12). Catalysed by 4-coumarate--CoA ligase: 115235165, 115235826, 115236026, 115237384, 115238625, 115239121, 115239124, 115243658, 115244377, 115245104.
- Ferulate <=> Feruloyl-CoA. ATP + Ferulate + CoA <=> AMP + Diphosphate + Feruloyl-CoA (R02194, EC 6.2.1.12). Catalysed by 4-coumarate--CoA ligase: 115235165, 115235826, 115236026, 115237384, 115238625, 115239121, 115239124, 115243658, 115244377, 115245104.
- Sinapyl alcohol <=> Syringyl lignin (R03919, EC 1.11.1.7). Catalysed by peroxidase: 115243002; peroxiredoxin 6: Prx6a (115241883).
- Sinapate <=> Sinapoyl-CoA. ATP + Sinapate + CoA <=> AMP + Diphosphate + Sinapoyl-CoA (R02221, EC 6.2.1.12). Catalysed by 4-coumarate--CoA ligase: 115235165, 115235826, 115236026, 115237384, 115238625, 115239121, 115239124, 115243658, 115244377, 115245104.
- 5-Hydroxyferulic acid <=> 5-Hydroxyferuloyl-CoA. 5-Hydroxyferulic acid + CoA + ATP <=> 5-Hydroxyferuloyl-CoA + AMP + Diphosphate (R06583, EC 6.2.1.12). Catalysed by 4-coumarate--CoA ligase: 115235165, 115235826, 115236026, 115237384, 115238625, 115239121, 115239124, 115243658, 115244377, 115245104.
- 3,4-Dihydroxy-L-phenylalanine <=> Dopamine. 3,4-Dihydroxy-L-phenylalanine <=> Dopamine + CO2 (R02080, EC 4.1.1.28). Catalysed by aromatic-L-amino-acid/L-tryptophan decarboxylase: 115236428, Ddc.
- L-Tyrosine <=> 3-(4-Hydroxyphenyl)pyruvate. L-Tyrosine + 2-Oxoglutarate <=> 3-(4-Hydroxyphenyl)pyruvate + L-Glutamate (R00734, EC 2.6.1.1, 2.6.1.5). Catalysed by tyrosine aminotransferase: Tat; aspartate aminotransferase, mitochondrial: Got2.
- L-Tyrosine <=> Tyramine. L-Tyrosine <=> Tyramine + CO2 (R00736, EC 4.1.1.28). Catalysed by aromatic-L-amino-acid/L-tryptophan decarboxylase: 115236428, Ddc.
- L-Tyrosine <=> 3,4-Dihydroxy-L-phenylalanine. L-Tyrosine + Tetrahydrobiopterin + Oxygen <=> 3,4-Dihydroxy-L-phenylalanine + 4a-Hydroxytetrahydrobiopterin (R07212, EC 1.14.16.2). Catalysed by tyrosine 3-monooxygenase: 115232865.
- Coniferyl alcohol <=> Guaiacyl lignin (R02596, EC 1.11.1.7). Catalysed by peroxidase: 115243002; peroxiredoxin 6: Prx6a.
- 4-Coumaryl alcohol <=> p-Hydroxyphenyl lignin (R04007, EC 1.11.1.7). Catalysed by peroxidase: 115243002; peroxiredoxin 6: Prx6a.
- Dimethylallyl diphosphate <=> tRNA containing 6-isopentenyladenosine. Dimethylallyl diphosphate + tRNA adenine <=> Diphosphate + tRNA containing 6-isopentenyladenosine (R01122, EC 2.5.1.75). Catalysed by tRNA dimethylallyltransferase: 115237081.
- Menaquinol <=> 2,3-Epoxymenaquinone. 2,3-Epoxymenaquinone + Gla protein + H2O <=> Menaquinol + Gla protein precursor + CO2 + Oxygen (R09991, EC 4.1.1.90). Catalysed by vitamin K-dependent gamma-carboxylase: GC (115239838).
- Menaquinone <=> 2,3-Epoxymenaquinone. 2,3-Epoxymenaquinone + Dithiothreitol <=> Menaquinone + Oxidized dithiothreitol + H2O (R09992, EC 1.17.4.4). Catalysed by vitamin-K-epoxide reductase (warfarin-sensitive): Vkor (115240480).
- Phylloquinone <=> Vitamin K1 epoxide. Phylloquinone + Oxidized dithiothreitol + H2O <=> Vitamin K1 epoxide + Dithiothreitol (R03511, EC 1.17.4.4). Catalysed by vitamin-K-epoxide reductase (warfarin-sensitive): Vkor.
- Phylloquinol <=> Vitamin K1 epoxide. Gla protein + Vitamin K1 epoxide + H2O <=> Gla protein precursor + Phylloquinol + CO2 + Oxygen (R05144, EC 4.1.1.90). Catalysed by vitamin K-dependent gamma-carboxylase: GC.
- L-Histidine <=> Histamine. L-Histidine <=> Histamine + CO2 (R01167, EC 4.1.1.22). Catalysed by histidine decarboxylase: Hdc (115244690).
- L-Glutamate <=> 2-Oxoglutarate. 2 L-Glutamate + NAD+ <=> L-Glutamine + 2-Oxoglutarate + NADH + H+ (R00093, EC 1.4.1.14). Catalysed by glutamate synthase (NADH): 115245214.
- 2-Oxoglutarate <=> Succinyl-CoA. 2-Oxoglutarate + CoA + NAD+ <=> Succinyl-CoA + CO2 + NADH + H+ (R08549, EC 1.2.1.105). Catalysed by 2-oxoglutarate dehydrogenase E1 component: 115235333, Nc73EF (115235559); dihydrolipoyl dehydrogenase: 115245189; 2-oxoglutarate dehydrogenase E2 component (dihydrolipoamide succinyltransferase): 115234728.
- L-Glutamate <=> L-Glutamyl 5-phosphate. ATP + L-Glutamate <=> ADP + L-Glutamyl 5-phosphate (R00239, EC 2.7.2.11). Catalysed by delta-1-pyrroline-5-carboxylate synthetase: P5CS (115242638).
- Uroporphyrinogen I <=> Coproporphyrinogen I. Uroporphyrinogen I <=> Coproporphyrinogen I + 4 CO2 (R04972, EC 4.1.1.37). Catalysed by uroporphyrinogen decarboxylase: Urod.
- Coproporphyrinogen III <=> Coproporphyrin III. Coproporphyrinogen III + 3 Oxygen <=> Coproporphyrin III + 3 Hydrogen peroxide (R04178, EC 1.3.3.15). Catalysed by protoporphyrinogen/coproporphyrinogen III oxidase: Ppox.
- Heme <=> Biliverdin. Heme + 3 [Reduced NADPH---hemoprotein reductase] + 3 Oxygen <=> Biliverdin + CO + Fe2+ + 3 [Oxidized NADPH---hemoprotein reductase] + 3 H2O (R00311, EC 1.14.14.18). Catalysed by heme oxygenase 2: Ho (115237904), 115237905.
- Heme <=> Heme O. Heme + H2O + trans,trans-Farnesyl diphosphate <=> Heme O + Diphosphate (R07411, EC 2.5.1.141). Catalysed by heme o synthase: Cox10 (115241259).
- Heme O <=> Heme A. Heme O + H2O + 2 Acceptor <=> Heme A + 2 Reduced acceptor (R07412, EC 1.17.99.9). Catalysed by heme a synthase: 115238374.
- 3-Phospho-D-glycerate <=> 3-Phospho-D-glyceroyl phosphate. ATP + 3-Phospho-D-glycerate <=> ADP + 3-Phospho-D-glyceroyl phosphate (R01512, EC 2.7.2.3). Catalysed by phosphoglycerate kinase: Pgk (115245062).
- 3-Phospho-D-glycerate <=> 3-Phosphonooxypyruvate. 3-Phospho-D-glycerate + NAD+ <=> 3-Phosphonooxypyruvate + NADH + H+ (R01513, EC 1.1.1.95). Catalysed by D-3-phosphoglycerate dehydrogenase / 2-oxoglutarate reductase: 115237646.
- L-Serine <=> O-Phospho-L-serine. O-Phospho-L-serine + H2O <=> L-Serine + Orthophosphate (R00582, EC 3.1.3.3). Catalysed by phosphoserine phosphatase: aay (115243979).
- O-Phospho-L-serine <=> 3-Phosphonooxypyruvate. O-Phospho-L-serine + 2-Oxoglutarate <=> 3-Phosphonooxypyruvate + L-Glutamate (R04173, EC 2.6.1.52). Catalysed by phosphoserine aminotransferase: 115243965.
- L-Serine <=> L-Cysteine. L-Serine + Hydrogen sulfide <=> L-Cysteine + H2O (R00891, EC 4.2.1.22). Catalysed by cystathionine beta-synthase: Cbs (115242967).
- L-Serine <=> L-Cystathionine. L-Serine + L-Homocysteine <=> L-Cystathionine + H2O (R01290, EC 4.2.1.22). Catalysed by cystathionine beta-synthase: Cbs.
- L-Cystathionine <=> L-Cysteine. L-Cystathionine + H2O <=> L-Cysteine + Ammonia + 2-Oxobutanoate (R01001, EC 4.4.1.1). Catalysed by cystathionine gamma-lyase: Cth (115244337).
- L-Cystathionine <=> L-Homocysteine. L-Cystathionine + H2O <=> L-Homocysteine + Ammonia + Pyruvate (R01286, EC 4.4.1.13). Catalysed by kynurenine---oxoglutarate transaminase / cysteine-S-conjugate beta-lyase / glutamine---phenylpyruvate transaminase: Kyat (115233560).
- 2-Oxo-5-methylthiopentanoic acid <=> Homomethionine. 2-Oxo-5-methylthiopentanoic acid + L-Amino acid <=> Homomethionine + 2-Oxo acid (R08622, EC 2.6.1.-). Catalysed by branched-chain amino acid aminotransferase: Bcat.
- L-Homocysteine <=> L-Methionine. S-Methyl-L-methionine + L-Homocysteine <=> 2 L-Methionine (R11063, EC 2.1.1.10). Catalysed by homocysteine S-methyltransferase: 115237764, 115238147.
- D-Glycerate <=> 2-Phospho-D-glycerate. D-Glycerate + ATP <=> 2-Phospho-D-glycerate + ADP (R08572, EC 2.7.1.165). Catalysed by glycerate 2-kinase: 115238304, 115244685.
- 2-Phospho-D-glycerate <=> Phosphoenolpyruvate. 2-Phospho-D-glycerate <=> Phosphoenolpyruvate + H2O (R00658, EC 4.2.1.11). Catalysed by enolase 1/2/3: Eno (115239212), 115244287.
- 2-Phospho-D-glycerate <=> 3-Phospho-D-glycerate (R01518, EC 5.4.2.11). Catalysed by 2,3-bisphosphoglycerate-dependent phosphoglycerate mutase: Pglym78 (115240660).
- Ammonia <=> L-Glutamine. L-Glutamine + H2O <=> L-Glutamate + Ammonia (R00256, EC 3.5.1.2, 6.3.5.5). Catalysed by glutaminase: GLS (115244140); carbamoyl-phosphate synthase / aspartate carbamoyltransferase / dihydroorotase: rudimentary.
- L-Proline <=> (S)-1-Pyrroline-5-carboxylate. L-Proline + NAD+ <=> (S)-1-Pyrroline-5-carboxylate + NADH + H+ (R01248, EC 1.5.1.2). Catalysed by pyrroline-5-carboxylate reductase: P5cr-2 (115234910), P5cr (115236265).
- L-Proline <=> (S)-1-Pyrroline-5-carboxylate. L-Proline + NADP+ <=> (S)-1-Pyrroline-5-carboxylate + NADPH + H+ (R01251, EC 1.5.1.2). Catalysed by pyrroline-5-carboxylate reductase: P5cr-2, P5cr.
- L-Proline <=> (S)-1-Pyrroline-5-carboxylate. L-Proline + Quinone <=> (S)-1-Pyrroline-5-carboxylate + Hydroquinone (R01253, EC 1.5.5.2). Catalysed by proline dehydrogenase: slgA (115237520).
- ATP + Glycerol <=> ADP + sn-Glycerol 3-phosphate (R00847, EC 2.7.1.30). Catalysed by glycerol kinase: 115240169, Gk2 (115241147), 115244545, 115245130.
- ADP <=> ATP. ATP + H2O <=> ADP + Orthophosphate (R00086, EC 3.6.1.15). Catalysed by nucleoside-triphosphatase: 115235237.
- ATP + 1-Acylglycerol <=> ADP + 1-Acyl-sn-glycerol 3-phosphate (R02757, EC 2.7.1.94). Catalysed by acylglycerol kinase: Mulk (115241527).
- Links 1-Acylglycerol and Glycerol. 1-Acylglycerol + H2O <=> Glycerol + Fatty acid (R01351, EC 3.1.1.23). Catalysed by abhydrolase domain-containing protein 16A: 115239525.
- Links Glycerol and D-Glyceraldehyde. Glycerol + NAD+ <=> D-Glyceraldehyde + NADH + H+ (R01036, EC 1.1.1.21). Catalysed by aldehyde reductase: 115239771.
- Links D-Glyceraldehyde and D-Glycerate. D-Glyceraldehyde + NAD+ + H2O <=> D-Glycerate + NADH + H+ (R01752, EC 1.2.1.3). Catalysed by aldehyde dehydrogenase (NAD+): 115235576, Aldh; aldehyde dehydrogenase family 7 member A1: Aldh7A1.
- Links Triacylglycerol and 1,2-Diacyl-sn-glycerol. Triacylglycerol + H2O <=> 1,2-Diacyl-sn-glycerol + Fatty acid (R02250, EC 3.1.1.3). Catalysed by pancreatic triacylglycerol lipase: 115234081, 115237525, 115245574, 115246315; patatin-like phospholipase domain-containing protein 2: 115236395.
- 1,2-Diacyl-sn-glycerol <=> Phosphatidate. Phosphatidate + H2O <=> 1,2-Diacyl-sn-glycerol + Orthophosphate (R02239, EC 3.1.3.4). Catalysed by phospholipid phosphatase: wun (115235903), 115240508; phosphatidate phosphatase LPIN: Lpin (115233387); diacylglycerol diphosphate phosphatase / phosphatidate phosphatase: 115240654.
- Phosphatidylserine <=> Phosphatidylethanolamine. Phosphatidylserine <=> Phosphatidylethanolamine + CO2 (R02055, EC 4.1.1.65). Catalysed by phosphatidylserine decarboxylase: Pisd (115245590).
- Phosphatidylethanolamine <=> Phosphatidate. Phosphatidylethanolamine + H2O <=> Ethanolamine + Phosphatidate (R02051, EC 3.1.4.4). Catalysed by phospholipase D1/2: Pld (115243143); phospholipase D3/4: 115241036.
- Phosphatidate <=> CDP-diacylglycerol. CTP + Phosphatidate <=> Diphosphate + CDP-diacylglycerol (R01799, EC 2.7.7.41). Catalysed by phosphatidate cytidylyltransferase: Cds (115234251).
- Phosphatidylcholine <=> Phosphatidate. Phosphatidylcholine + H2O <=> Phosphatidate + Choline (R01310, EC 3.1.4.4). Catalysed by phospholipase D1/2: Pld; phospholipase D3/4: 115241036.
- Phosphatidate <=> 1-Acyl-sn-glycerol 3-phosphate. Phosphatidate + CoA <=> 1-Acyl-sn-glycerol 3-phosphate + Acyl-CoA (R02241, EC 2.3.1.51). Catalysed by lysophosphatidate acyltransferase: Agpat1 (115241094); lysocardiolipin and lysophospholipid acyltransferase: 115241965; lysophospholipid acyltransferase 1/2: oys (115244556); lysophosphatidic acid acyltransferase / lysophosphatidylinositol acyltransferase: 115240925.
- 1,2-Diacyl-sn-glycerol <=> Phosphatidate. ATP + 1,2-Diacyl-sn-glycerol <=> ADP + Phosphatidate (R02240, EC 2.7.1.107). Catalysed by diacylglycerol kinase (ATP): rdgA (115236788), Dgkepsilon (115237015), Dgk (115239340), 115243337, 115243628, 115243854.
